blankName (saracardoso/Metabolic_Models): Drug metabolism (part 4 of 4)
Organism: Homo sapiens
572 reactions and 55 genes.

- ATP + atorvastatin-acid -> AMP + PPi + atorvastatin-lactone in the cytosol. lactonization of atorvastatin in hepatocytes, no gene assigned. PMID 11038166, 14531725, 11950779. Closed in the default model.
- H2O + atorvastatin-lactone -> H+ + atorvastatin-acid in the cytosol. conversion of lactone to acid form of atorvastatin in hepatocytes (EC 3.1.1.2), encoded by PON3. PMID 11038166, 14531725, 11950779. Closed in the default model.
- atorvastatin-acid [cytosol] <-> atorvastatin-acid [endoplasmic reticulum]. ATVACIDitr, no gene assigned.
- UDP-glucuronate + atorvastatin-acid -> UDP + atorvastatin-acyl-glucuronide / G2 in the endoplasmic reticulum. glucuronidation of atorvastatin to atorvastatin acyl glucuronide (G2) in hepatocytes (EC 2.4.1.17), encoded by UGT2B7 or UGT1A1 or UGT1A8 or UGT1A3 or UGT1A4. PMID 17470524. Closed in the default model.
- atorvastatin-acyl-glucuronide / G2 -> glucuronate + atorvastatin-lactone in the endoplasmic reticulum. spontaneous conversion of glucuronide (G2) to lactone form of atorvastatin, no gene assigned. PMID 17470524. Closed in the default model.
- UDP-glucuronate + atorvastatin-lactone -> H+ + UDP + atorvastatin-lactone-ether-glucuronide / G3 in the endoplasmic reticulum. glucuronidation of atorvastatin lactone to atorvastain lactone ether glucuronide (G3) in hepatocytes (EC 2.4.1.17), encoded by UGT2B7 or UGT1A1 or UGT1A8 or UGT1A3 or UGT1A4. PMID 17470524. Closed in the default model.
- H2O + atorvastatin-lactone-ether-glucuronide / G3 -> glucuronate + atorvastatin-lactone in the endoplasmic reticulum. spontaneous conversion of atorvastain lactone ether glucuronide (G3) to atorvastatin-lactone in hepatocytes, no gene assigned. PMID 17470524. Closed in the default model.
- atorvastatin-lactone [cytosol] <-> atorvastatin-lactone [endoplasmic reticulum]. ATVLACitr, no gene assigned.
- 2 UDP-glucuronate + atorvastatin-acid -> 2 H+ + 2 UDP + atorvastatin-ether-glucuronide -G1 in the endoplasmic reticulum. glucuronidation of atorvastatin to atorvastatin ether glucuronide (G1) in hepatocytes (EC 2.4.1.17), encoded by UGT1A9 or UGT1A3 or UGT1A4. PMID 17470524. Closed in the default model.
- 2 H2O + atorvastatin-ether-glucuronide -G1 -> 2 glucuronate + atorvastatin-acid in the endoplasmic reticulum. spontaneous conversion of atorvastatin ether glucuronide (G1) to atorvastatin-acid, no gene assigned. PMID 17470524. Closed in the default model.
- atorvastatin-lactone [extracellular] <-> atorvastatin-lactone [cytosol]. passive diffusion of atorvastatin lactone into hepatocytes, no gene assigned. PMID 21710988, 14531725.
- ATP [cytosol] + H2O [cytosol] + atorvastatin-lactone [cytosol] -> ADP [cytosol] + H+ [cytosol] + Pi [cytosol] + atorvastatin-lactone [extracellular]. efflux of atorvastatin lactone by P-gp from the enterocytes into lumen (EC 3.6.3.44), encoded by ABCB1. PMID 15616150.
- HCO3- [cytosol] + atorvastatin-lactone [extracellular] -> HCO3- [extracellular] + atorvastatin-lactone [cytosol]. uptake of atorvastatin-lactone into hepatocytes, encoded by SLCO1B1 or SLCO2B1. Closed in the default model.
- atorvastatin-acid [extracellular] -> atorvastatin-acid [cytosol]. passive diffusion of atorvastatin into enterocytes, no gene assigned. PMID 21710988, 14531725. Closed in the default model.
- ATP [cytosol] + H2O [cytosol] + carboxy-gliclazide [cytosol] -> ADP [cytosol] + H+ [cytosol] + Pi [cytosol] + carboxy-gliclazide [extracellular]. excretion of carboxy-gliclazide into bile, no gene assigned. PMID 1794262. Closed in the default model.
- O2 + Methyl-hydroxy-gliclazide -> H+ + H2O + carboxy-gliclazide in the endoplasmic reticulum. oxidation of methyl-hydroxy-gliclazide to carboxy-gliclazide in hepatocytes, no gene assigned. PMID 18204476, 1794262, 17517049, 8825191, 3984386. Closed in the default model.
- carboxy-gliclazide [endoplasmic reticulum] -> carboxy-gliclazide [cytosol]. CRGLZitr, no gene assigned. Closed in the default model.
- carboxy-gliclazide [cytosol] -> carboxy-gliclazide [extracellular]. excretion of carboxy-gliclazide into hepatic vein, no gene assigned. PMID 8825191. Closed in the default model.
- H+ + NADPH + O2 + cerivastatin-M1 -> H2O + NADP+ + cerivastatin-M24 in the endoplasmic reticulum. hydroxylation of cerivastatin-M1 to M24 in hepatocytes (EC 1.14.14.1, 1.14.13.-), encoded by CYP2C8 or CYP3A4. PMID 10976657, 12433802, 9172950, 10976657, 20739906, 9804052, 11129127. Closed in the default model.
- cerivastatin-M24 [endoplasmic reticulum] -> cerivastatin-M24 [cytosol]. CRVSM24itr, no gene assigned. Closed in the default model.
- ATP [cytosol] + H2O [cytosol] + cerivastatin-M24 [cytosol] -> ADP [cytosol] + H+ [cytosol] + Pi [cytosol] + cerivastatin-M24 [extracellular]. efflux of cerivastatin-M24 into bile, encoded by ABCG2. Closed in the default model.
- cerivastatin-M24 [cytosol] -> cerivastatin-M24 [extracellular]. exit of cerivastatin-M24 into hepatic vein, no gene assigned. PMID 10976657. Closed in the default model.
- cerivastatin-M1 [cytosol] -> cerivastatin-M1 [extracellular]. exit of cerivastatin-M1 into hepatic vein, no gene assigned. PMID 10976657. Closed in the default model.
- 2 H+ + NADPH + O2 + SAH + cerivastatin-M23 -> H2O2 + NADP+ + SAM + cerivastatin-M24 in the endoplasmic reticulum. demethylation of cerivastatin-M23 to M24 in hepatocytes (EC 1.14.14.1, 1.14.13.-), encoded by CYP2C8 or CYP3A4. PMID 10976657, 12433802, 9172950, 10976657, 20739906, 9804052, 11129127. Closed in the default model.
- ATP [cytosol] + H2O [cytosol] + cerivastatin [extracellular] -> ADP [cytosol] + H+ [cytosol] + Pi [cytosol] + cerivastatin [cytosol]. cerivastatin uptake by hepatocytes by active transport, no gene assigned. PMID 10976657. Closed in the default model.
- ATP [cytosol] + H2O [cytosol] + cerivastatin [cytosol] -> ADP [cytosol] + H+ [cytosol] + Pi [cytosol] + cerivastatin [extracellular]. efflux of cerivastatin by P-gp or BCRP from the enterocytes into lumen (EC 3.6.3.44), encoded by ABCB1 or ABCG2. PMID 20103563. Closed in the default model.
- cerivastatin [extracellular] -> cerivastatin [cytosol]. cerivastatin uptake by enterocytes, no gene assigned. PMID 10976657. Closed in the default model.
- cerivastatin [cytosol] -> cerivastatin [endoplasmic reticulum]. CRVSitr, no gene assigned. Closed in the default model.
- 2 H+ + NADPH + O2 + SAH + cerivastatin -> H2O2 + NADP+ + SAM + cerivastatin-M1 in the endoplasmic reticulum. demethylation of cerivastatin to M1 in hepatocytes (EC 1.14.14.1, 1.14.13.-), encoded by CYP2C8 or CYP3A4. PMID 12433802, 9172950, 10976657, 20739906, 9804052, 11129127. Closed in the default model.
- UDP-glucuronate + cerivastatin-M1 -> H+ + UDP + cerivastatin-M1-glucuronide in the endoplasmic reticulum. glucuronidation of cerivastatin-M1 (EC 2.4.1.17), encoded by UGT1A1 or UGT1A3. PMID 9172950, 11950779, 15801541.
- H2O + cerivastatin-M1-glucuronide -> glucuronate + cerivastatin-M1 in the endoplasmic reticulum. beta-glucuronidase of cerivastatin-M1-glucuronide to M1 form (EC 3.2.1.31), encoded by GUSB. PMID 9172950, 11950779, 15801541.
- SAM + cerivastatin-M1-glucuronide -> glucuronate + H+ + SAH + cerivastatin-M22 in the endoplasmic reticulum. spontaneous conversion of glucuronide to cerivastatin-M22 in hepatocytes, no gene assigned. PMID 9172950, 11950779, 15801541. Closed in the default model.
- cerivastatin-M22 [endoplasmic reticulum] -> cerivastatin-M22 [cytosol]. CRVSM22itr, no gene assigned. Closed in the default model.
- H+ + H2O + SAH + cerivastatin-M22 -> SAM + cerivastatin-M1 in the cytosol. de-lactonization of cerivastatin-M22 to cerivastatin-M1 in hepatocytes, no gene assigned. PMID 9172950, 11950779, 15801541. Closed in the default model.
- ATP [cytosol] + H2O [cytosol] + cerivastatin-M1 [cytosol] -> ADP [cytosol] + H+ [cytosol] + Pi [cytosol] + cerivastatin-M1 [extracellular]. efflux of cerivastatin-M1 into bile, encoded by ABCG2. Closed in the default model.
- H+ + NADPH + O2 + cerivastatin -> H2O + NADP+ + cerivastatin-M23 in the endoplasmic reticulum. hydroxylation of cerivastatin to M23 in hepatocytes (EC 1.14.14.1), encoded by CYP2C8. PMID 12433802, 9172950, 10976657, 20739906, 9804052, 11129127. Closed in the default model.
- UDP-glucuronate + cerivastatin-M23 -> H+ + UDP + cerivastatin-M23-glucuronide in the endoplasmic reticulum. glucuronidation of cerivastatin-M23 (EC 2.4.1.17), encoded by UGT1A1 or UGT1A3. PMID 9172950, 11950779, 15801541.
- H2O + cerivastatin-M23-glucuronide -> glucuronate + cerivastatin-M23 in the endoplasmic reticulum. beta-glucuronidase of cerivastatin-M23-glucuronide to M23 form (EC 3.2.1.31), encoded by GUSB. PMID 9172950, 11950779, 15801541.
- SAM + cerivastatin-M23-glucuronide -> glucuronate + H+ + SAH + cerivastatin-M31 in the endoplasmic reticulum. spontaneous conversion of glucuronide to cerivastatin-M31 in hepatocytes, no gene assigned. PMID 9172950, 11950779, 15801541. Closed in the default model.
- HCO3- [cytosol] + cerivastatin [extracellular] -> HCO3- [extracellular] + cerivastatin [cytosol]. cerivastatin uptake by hepatocytes, encoded by SLCO1B1. Closed in the default model.
- cyclosporine [extracellular] <-> cyclosporine [cytosol]. uptake of cyclosporine by the enterocytes, no gene assigned. PMID 1540489.
- ATP [cytosol] + H2O [cytosol] + cyclosporine [cytosol] -> ADP [cytosol] + H+ [cytosol] + Pi [cytosol] + cyclosporine [extracellular]. efflux of cyclosporine by P-gp from the enterocytes into lumen (EC 3.6.3.44), encoded by ABCB1. PMID 20103563.
- cyclosporine [cytosol] <-> cyclosporine [endoplasmic reticulum]. CSAitr, no gene assigned.
- CoA + H2O + NAD+ + fluvastatin -> acetyl-CoA + H+ + H2O2 + NADH + deoxy-fluvastatin-dinor in the peroxisome. formation of deoxy-fluvastatin-dinor (EC 1.3.3.6, 4.2.1.17, 1.1.1.35, 2.3.1.16), encoded by ACAA1 or EHHADH or HSD17B4 or ACOX1. PMID 9804052, 8104114. Closed in the default model.
- 4 H+ + NADPH + O2 + 3 SAH + fluvastatin -> H2O2 + NADP+ + 3 SAM + N-desisopropyl-fluvastatin in the endoplasmic reticulum. oxidation of fluvastatin to N-desisopropyl-fluvastatin in hepatocytes (EC 1.14.13.-), encoded by CYP2C9. PMID 10064574, 11368292, 8104114, 9804052. Closed in the default model.
- ATP [cytosol] + H2O [cytosol] + dehydro-gliclazide [cytosol] -> ADP [cytosol] + H+ [cytosol] + Pi [cytosol] + dehydro-gliclazide [extracellular]. excretion of dehydro-gliclazide into bile, no gene assigned. PMID 1794262. Closed in the default model.
- NADP+ + Gliclazide -> H+ + NADPH + dehydro-gliclazide in the cytosol. dehydrogenation of gliclazide to dehydro-gliclazide in hepatocytes, no gene assigned. PMID 8825191. Closed in the default model.
- dehydro-gliclazide [cytosol] -> dehydro-gliclazide [extracellular]. excretion of dehydro-gliclazide into hepatic vein, no gene assigned. PMID 8825191. Closed in the default model.
- 3 H+ + O2 + 3 SAH + Tacrolimus -> 3 SAM + 31-O-Desmethyl,19-Hydroxy,37, 39-Epoxy-tacrolimus in the endoplasmic reticulum. formation of epoxy derivative of tacrolimus in hepatocytes, no gene assigned. PMID 12190331, 7536652, 17965516, 16501005. Closed in the default model.
- UDP-glucuronate + fluvastatin -> H+ + UDP + fluvstatin-glucuronide in the endoplasmic reticulum. glucuronidation of fluvastatin, no gene assigned. PMID 15801541, 11950779, 8104114. Closed in the default model.
- fluvstatin-glucuronide -> glucuronate + trans-lactone-fluvastatin in the endoplasmic reticulum. spontaneous conversion of glucuronide to trans-lactone-fluvastatin in hepatocytes, no gene assigned. PMID 15801541, 11950779, 8104114. Closed in the default model.
- H2O + trans-lactone-fluvastatin -> fluvastatin in the endoplasmic reticulum. hydrolysis of lactone to fluvastatin in hepatocytes, no gene assigned. PMID 15801541, 11950779, 8104114. Closed in the default model.
- trans-lactone-fluvastatin [endoplasmic reticulum] -> trans-lactone-fluvastatin [cytosol]. TLACFVSitr, no gene assigned. Closed in the default model.
- trans-lactone-fluvastatin [cytosol] -> trans-lactone-fluvastatin [extracellular]. exit of trans-lactone-fluvastatin into hepatic vein for excretion in urine, no gene assigned. PMID 8104114, 11368292. Closed in the default model.
- ATP [cytosol] + H2O [cytosol] + fluvastatin [cytosol] -> ADP [cytosol] + H+ [cytosol] + Pi [cytosol] + fluvastatin [extracellular]. efflux of fluvastatin into bile for excretion into faeces, no gene assigned. Closed in the default model.
- HCO3- [cytosol] + fluvastatin [extracellular] -> HCO3- [extracellular] + fluvastatin [cytosol]. uptake of fluvastatin by enterocytes, encoded by SLCO2B1. Closed in the default model.
- fluvastatin [cytosol] -> fluvastatin [extracellular]. efflux of fluvastatin from enterocytes into portal blood, no gene assigned. PMID 11368292. Closed in the default model.
- fluvastatin -> threo-isomer of fluvastain in the cytosol. threo isomer formation of fluvastatin, no gene assigned. PMID 8104114. Closed in the default model.
- threo-isomer of fluvastain [cytosol] -> threo-isomer of fluvastain [extracellular]. exit of threo-isomer of fluvastain into hepatic vein for excretion in urine, no gene assigned. PMID 8104114, 11368292. Closed in the default model.
- fluvastatin [cytosol] -> fluvastatin [peroxisome]. FVSitx, no gene assigned. Closed in the default model.
- ATP + CoA + fluvastatin -> AMP + PPi + fluvastatin-CoA form in the cytosol. FVSCOAhc, no gene assigned. Closed in the default model.
- fluvastatin-CoA form [cytosol] -> fluvastatin-CoA form [peroxisome]. FVSCOAitx, no gene assigned. Closed in the default model.
- 4 CoA + 2 H2O + 4 NAD+ + NADPH + 2 O2 + fluvastatin-CoA form -> 4 acetyl-CoA + 3 H+ + 2 H2O2 + 4 NADH + NADP+ + des-isoproylpropionic-acid-fluvastatin-CoA in the peroxisome. beta oxidation (4 cycles) & CYP oxidation of fluvastatin-CoA to des-isoproylpropionic-acid-fluvastatin-CoA in hepatocytes (EC 1.3.3.6, 4.2.1.17, 1.1.1.35, 2.3.1.16, 1.14.13.-), encoded by ACAA1 or EHHADH or HSD17B4 or CYP2C9 or ACOX1. PMID 9804052, 8104114. Closed in the default model.
- des-isoproylpropionic-acid-fluvastatin-CoA [peroxisome] -> des-isoproylpropionic-acid-fluvastatin-CoA [cytosol]. PROFVSCOAitx, no gene assigned. Closed in the default model.
- H2O + 2 SAM + des-isoproylpropionic-acid-fluvastatin-CoA -> CoA + 2 H+ + 2 SAH + des-isoproylpropionic-acid-fluvastatin in the cytosol. thioesterase/ hydrolase for release of des-isoproylpropionic-acid-fluvastatin in hepatocytes, no gene assigned. PMID 9804052, 8104114. Closed in the default model.
- des-isoproylpropionic-acid-fluvastatin [cytosol] -> des-isoproylpropionic-acid-fluvastatin [extracellular]. exit of des-isoproylpropionic-acid-fluvastatin into hepatic vein, no gene assigned. PMID 8104114, 11368292. Closed in the default model.
- fluvastatin [cytosol] -> fluvastatin [endoplasmic reticulum]. FVSitr, no gene assigned. Closed in the default model.
- ATP [cytosol] + H2O [cytosol] + Gliclazide [cytosol] -> ADP [cytosol] + H+ [cytosol] + Pi [cytosol] + Gliclazide [extracellular]. excretion of gliclazide into bile, no gene assigned. PMID 1794262. Closed in the default model.
- Gliclazide [extracellular] -> Gliclazide [cytosol]. uptake of gliclazide into enterocytes, no gene assigned. PMID 18844675, 1794262. Closed in the default model.
- Gliclazide [cytosol] -> Gliclazide [endoplasmic reticulum]. GLZitr, no gene assigned. Closed in the default model.
- H+ + NADPH + O2 + Gliclazide -> H2O + NADP+ + Methyl-hydroxy-gliclazide in the endoplasmic reticulum. oxidation of gliclazide to methyl-hydroxy-gliclazide in hepatocytes (EC 1.14.13.-, 1.14.14.1), encoded by CYP2C18 or CYP2C9 or CYP2C19. PMID 18204476, 1794262, 17517049, 8825191, 3984386. Closed in the default model.
- Methyl-hydroxy-gliclazide [endoplasmic reticulum] -> Methyl-hydroxy-gliclazide [cytosol]. MHGLZitr, no gene assigned. Closed in the default model.
- ATP [cytosol] + H2O [cytosol] + Methyl-hydroxy-gliclazide [cytosol] -> ADP [cytosol] + H+ [cytosol] + Pi [cytosol] + Methyl-hydroxy-gliclazide [extracellular]. excretion of Methyl-hydroxy-gliclazide into bile, no gene assigned. PMID 1794262. Closed in the default model.
- Methyl-hydroxy-gliclazide [cytosol] -> Methyl-hydroxy-gliclazide [extracellular]. excretion of Methyl-hydroxy-gliclazide into hepatic vein, no gene assigned. PMID 8825191. Closed in the default model.
- O2 + Losartan -> H+ + H2O + Losartan-E3174/ losartan-M6 in the endoplasmic reticulum. oxidation of losartan to active metabolite EXP3174 (M6) in hepatocytes (EC 1.14.13.-), encoded by CYP2C9 or CYP3A4. PMID 16029066, 7736913, 1352222, 8529329, 7736926, 11408373. Closed in the default model.
- UDP-glucuronate + Losartan-E3174/ losartan-M6 -> UDP + Losartan-M4 (glucuronide derivative) in the endoplasmic reticulum. glucuronidation of losartan-M6 to losartan-M4 in hepatocytes, no gene assigned. PMID 16029066, 1352222, 18378273. Closed in the default model.
- Losartan-E3174/ losartan-M6 [endoplasmic reticulum] -> Losartan-E3174/ losartan-M6 [cytosol]. LST4EXPitr, no gene assigned. Closed in the default model.
- chloride [cytosol] + Losartan-E3174/ losartan-M6 [extracellular] -> chloride [extracellular] + Losartan-E3174/ losartan-M6 [cytosol]. uptake of Losartan-E3174 into hepatocytes, no gene assigned. PMID 12024214. Closed in the default model.
- chloride [extracellular] + Torasemide-M1 [cytosol] -> chloride [cytosol] + Torasemide-M1 [extracellular]. efflux of Torasemide-M1 into hepatic vein, no gene assigned. PMID 9474471. Closed in the default model.
- chloride [cytosol] + Losartan-N2-glucuronide / Losartan-M7 [extracellular] -> chloride [extracellular] + Losartan-N2-glucuronide / Losartan-M7 [cytosol]. uptake of Losartan-N2-glucuronide / Losartan-M7 into hepatocytes, no gene assigned. PMID 12024214. Closed in the default model.
- chloride [extracellular] + Torasemide-M3 [cytosol] -> chloride [cytosol] + Torasemide-M3 [extracellular]. efflux of Torasemide-M3 into hepatic vein, no gene assigned. PMID 9474471. Closed in the default model.
- chloride [cytosol] + Losartan [extracellular] -> chloride [extracellular] + Losartan [cytosol]. uptake of losartan via antiport into enterocytes, no gene assigned. PMID 12024214. Closed in the default model.
- chloride [extracellular] + Torasemide-M5 [cytosol] -> chloride [cytosol] + Torasemide-M5 [extracellular]. efflux of Torasemide-M5 into hepatic vein, no gene assigned. PMID 9474471. Closed in the default model.
- chloride [extracellular] + Torasemide [cytosol] -> chloride [cytosol] + Torasemide [extracellular]. efflux of Torasemide into hepatic vein, no gene assigned. PMID 9474471. Closed in the default model.
- HCO3- [cytosol] + Torasemide [extracellular] -> HCO3- [extracellular] + Torasemide [cytosol]. uptake of torasemide into enterocytes via antiport, no gene assigned. Closed in the default model.
- Torasemide [cytosol] -> Torasemide [endoplasmic reticulum]. TMDitr, no gene assigned. Closed in the default model.
- H+ + NADPH + O2 + Torasemide -> H2O + NADP+ + Torasemide-M1 in the endoplasmic reticulum. tolyl methylhydroxylation of torasemide in hepatocytes (EC 1.14.13.-), encoded by CYP2C9. PMID 7891318, 9474471, 15592327, 16969365, 19442083. Closed in the default model.
- O2 + Torasemide-M1 -> H+ + H2O + Torasemide-M5 in the endoplasmic reticulum. oxidation of torasemide-M1 to M5 in hepatocytes (EC 1.14.13.-), encoded by CYP2C9. PMID 7891318, 9474471, 15592327, 16969365, 19442083. Closed in the default model.
- Torasemide-M1 [endoplasmic reticulum] -> Torasemide-M1 [cytosol]. TMDM1itr, no gene assigned. Closed in the default model.
- H+ + NADPH + O2 + Torasemide -> H2O + NADP+ + Torasemide-M3 in the endoplasmic reticulum. hydroxylation of torasemide to torasemide-M3 in hepatocytes, no gene assigned. PMID 7891318, 9474471, 15592327, 16969365, 19442083. Closed in the default model.
- AKG [cytosol] + Na+ [extracellular] + Torasemide [extracellular] -> AKG [extracellular] + Na+ [cytosol] + Torasemide [cytosol]. uptake of torasemide into hepatocytes via OAT1, encoded by SLC22A6. PMID 15039295, 16934049, 15592327, 10919840. Closed in the default model.
- Torasemide [extracellular] -> Torasemide [cytosol]. uptake of torasemide into enterocytes via diffusion, no gene assigned. Closed in the default model.
- ATP [cytosol] + H2O [cytosol] + Losartan [cytosol] -> ADP [cytosol] + H+ [cytosol] + Pi [cytosol] + Losartan [extracellular]. efflux of losartan by P-gp from the enterocytes into lumen (EC 3.6.3.44), encoded by ABCB1. PMID 20103563.
- Losartan [extracellular] <-> Losartan [cytosol]. uptake of losartan via diffusion into enterocytes, no gene assigned. PMID 10725273, 18824524.
- Losartan [cytosol] -> Losartan [endoplasmic reticulum]. LSTNitr, no gene assigned. Closed in the default model.
- UDP-glucuronate + Losartan -> UDP + Losartan-N1-glucuronide in the endoplasmic reticulum. formation of losartan-N1-glucuronide in hepatocytes (EC 2.4.1.17), encoded by UGT1A10. PMID 18378273. Closed in the default model.
- H+ + NADPH + O2 + Losartan -> H2O + NADP+ + Losartan-M1 in the endoplasmic reticulum. oxidation of losartan to Losartan-M1 in hepatocytes (EC 1.14.13.-), encoded by CYP2C9 or CYP3A4. PMID 16029066, 1352222, 18378273. Closed in the default model.
- H+ + NADPH + O2 + Losartan -> H2O + NADP+ + Losartan-M2 in the endoplasmic reticulum. oxidation of losartan to Losartan-M2 in hepatocytes (EC 1.14.13.-), encoded by CYP2C9 or CYP3A4. PMID 16029066, 1352222, 18378273. Closed in the default model.
- H+ + NADPH + O2 + Losartan -> H2O + NADP+ + Losartan-M5 in the endoplasmic reticulum. oxidation of losartan to Losartan-M5 in hepatocytes (EC 1.14.13.-), encoded by CYP2C9 or CYP3A4. PMID 16029066, 1352222, 18378273. Closed in the default model.
- UDP-glucuronate + Losartan -> UDP + Losartan-N2-glucuronide / Losartan-M7 in the endoplasmic reticulum. glucuronidation of losartan to losartan-M7/Losartan-N2-glucuronide in hepatocytes (EC 2.4.1.17), encoded by UGT2B7 or UGT2B17 or UGT1A9 or UGT1A1 or UGT1A8 or UGT1A10 or UGT1A3 or UGT1A7 or UGT1A4. PMID 16029066, 1352222, 18378273. Closed in the default model.
- Losartan-N2-glucuronide / Losartan-M7 [endoplasmic reticulum] -> Losartan-N2-glucuronide / Losartan-M7 [cytosol]. LSTNM7itr, no gene assigned. Closed in the default model.
- ATP + lovastatin-hydroxyacid form -> AMP + PPi + lovastatin lactone form in the cytosol. reconversion of open acid form to lactone form of lovastatin, no gene assigned. PMID 11560866, 7905377, 11950779. Closed in the default model.
- H2O + lovastatin lactone form -> H+ + lovastatin-hydroxyacid form in the cytosol. conversion of pro-durg lovastatin to active hydroxyacid form in hepatocytes (EC 3.1.1.2), encoded by PON3. PMID 9929499, 15772423, 1929403.
- ATP [cytosol] + H2O [cytosol] + lovastatin-hydroxyacid form [cytosol] -> ADP [cytosol] + H+ [cytosol] + Pi [cytosol] + lovastatin-hydroxyacid form [extracellular]. efflux of lovastatin acid by P-gp from the enterocytes into lumen (EC 3.6.3.44), encoded by ABCB1. PMID 20103563.
- lovastatin-hydroxyacid form [cytosol] <-> lovastatin-hydroxyacid form [endoplasmic reticulum]. LVSTACIDitr, no gene assigned.
- H+ + NADPH + O2 + lovastatin-hydroxyacid form -> H2O + NADP+ + 6'-beta-hydroxy-lovastatin-acid form in the endoplasmic reticulum. hydroxylation of lovastatin-hydroxyacid form to 6-beta-hydroxy-lovastatin-acid form (EC 1.14.13.-, 1.14.14.1), encoded by CYP3A5 or CYP2C8 or CYP3A4. PMID 15998357.
- H+ + NADPH + O2 + lovastatin-hydroxyacid form -> 2 H2O + NADP+ + 6'-exomethylene-lovastatin-acid form in the endoplasmic reticulum. hydroxylation of lovastatin-hydroxyacid form to 6-beta-hydroxy-lovastatin-acid form (EC 1.14.13.-, 1.14.14.1), encoded by CYP3A5 or CYP2C8 or CYP3A4. PMID 15998357.
- ATP [cytosol] + H2O [cytosol] + lovastatin lactone form [cytosol] -> ADP [cytosol] + H+ [cytosol] + Pi [cytosol] + lovastatin lactone form [extracellular]. efflux of lovastatin lactone by P-gp from the enterocytes into lumen (EC 3.6.3.44), encoded by ABCB1. PMID 20103563.
- lovastatin lactone form [extracellular] <-> lovastatin lactone form [cytosol]. uptake of lovastatin by enterocytes, no gene assigned. PMID 16714062.
- lovastatin lactone form [cytosol] <-> lovastatin lactone form [endoplasmic reticulum]. LVSTitr, no gene assigned.
- H+ + NADPH + O2 + lovastatin lactone form -> H2O + NADP+ + 3''-hydroxy-lovastatin lactone form in the endoplasmic reticulum. oxidation of lovastatin to 3-hydroxy-lovastatin in hepatocytes (EC 1.14.13.-, 1.14.14.1), encoded by CYP3A5 or CYP2C8 or CYP3A4. PMID 1929403, 15998357, 11029845.
- 3''-hydroxy-lovastatin lactone form [endoplasmic reticulum] <-> 3''-hydroxy-lovastatin lactone form [cytosol]. 3HLVSTitr, no gene assigned.
- H+ + NADPH + O2 + lovastatin lactone form -> H2O + NADP+ + 6'-beta-hydroxy-lovastatin lactone form in the endoplasmic reticulum. oxidation of lovastatin to 6-beta-hydroxy-lovastatin in hepatocytes (EC 1.14.13.-, 1.14.14.1), encoded by CYP3A5 or CYP2C8 or CYP3A4. PMID 1929403, 15998357, 11029845.
- H+ + NADPH + O2 + lovastatin lactone form -> 2 H2O + NADP+ + 6'-exomethylene-lovastatin lactone form in the endoplasmic reticulum. oxidation of lovastatin to 6-exomethylene-lovastatin in hepatocytes (EC 1.14.13.-, 1.14.14.1), encoded by CYP3A5 or CYP2C8 or CYP3A4. PMID 1929403, 15998357, 11029845.
- Midazolam-glucuronide [cytosol] -> Midazolam-glucuronide [extracellular]. efflux of midazolam-glucuronide into hepatic vein, no gene assigned. PMID 18256203, 7199324. Closed in the default model.
- Midazolam [extracellular] <-> Midazolam [cytosol]. uptake of midazolam by enterocytes, no gene assigned. PMID 17498391.
- ATP [cytosol] + H2O [cytosol] + Midazolam [cytosol] -> ADP [cytosol] + H+ [cytosol] + Pi [cytosol] + Midazolam [extracellular]. efflux of midazolam by P-gp from the enterocytes into lumen (EC 3.6.3.44), encoded by ABCB1. PMID 12751631.
- Midazolam [cytosol] <-> Midazolam [endoplasmic reticulum]. MDZitr, no gene assigned.
- UDP-glucuronate + Midazolam -> UDP + Midazolam-glucuronide in the endoplasmic reticulum. MDZGLChr, no gene assigned. Closed in the default model.
- Midazolam-glucuronide [endoplasmic reticulum] -> Midazolam-glucuronide [cytosol]. MDZGLCitr, no gene assigned. Closed in the default model.
- ATP [cytosol] + H2O [cytosol] + pitavastatin [cytosol] -> ADP [cytosol] + H+ [cytosol] + Pi [cytosol] + pitavastatin [extracellular]. efflux of pitavastatin by BCRP from the enterocytes into lumen, encoded by ABCG2. Closed in the default model.
- HCO3- [cytosol] + pitavastatin [extracellular] -> HCO3- [extracellular] + pitavastatin [cytosol]. uptake of pitavastatin by enterocytes, encoded by SLCO1A2 or SLCO2B1. Closed in the default model.
- pitavastatin [cytosol] -> pitavastatin [extracellular]. efflux of pitavastatin from enterocytes into portal blood, no gene assigned. PMID 17721009, 17657716, 17086094. Closed in the default model.
- pitavastatin [cytosol] -> pitavastatin [endoplasmic reticulum]. PTVSTitr, no gene assigned. Closed in the default model.
- 2 UDP-glucuronate + pitavastatin -> 2 UDP + pitavastatin-glucuronide in the endoplasmic reticulum. glucuronidation of pitavastatin in hepatocytes (EC 2.4.1.17), encoded by UGT1A6 or UGT2B7 or UGT1A1 or UGT1A3 or UGT1A4. PMID 12519692, 15801541, 11950779. Closed in the default model.
- pitavastatin-glucuronide -> 2 glucuronate + pitavastatin-lactone in the endoplasmic reticulum. spontaneous conversion of glucuronide to lactone form of pitavastatin in hepatocytes, no gene assigned. PMID 12519692, 15801541, 11950779. Closed in the default model.
- 2 H2O + pitavastatin-lactone -> 2 H+ + pitavastatin in the endoplasmic reticulum. hydrolysis of latone to free acid form of pitavastatin in hepatocytes (EC 3.1.1.2), encoded by PON3. PMID 12519692, 15801541, 11950779. Closed in the default model.
- H+ + NADPH + 2 O2 + pitavastatin -> H2O2 + NADP+ + pitavastatin-M13 in the endoplasmic reticulum. oxidation of pitavastatin to pitavastatin-M13 in hepatocytes (EC 1.14.13.-, 1.14.14.1), encoded by CYP2C9 or CYP2C8. PMID 12519692, 10077432. Closed in the default model.
- pitavastatin-M13 [endoplasmic reticulum] -> pitavastatin-M13 [cytosol]. PTVSTM13itr, no gene assigned. Closed in the default model.
- pitavastatin-M13 [cytosol] -> pitavastatin-M13 [extracellular]. PTVSTM13te, no gene assigned. Closed in the default model.
- O2 + pitavastatin -> 2 H2O + pitavastatin-M3 in the endoplasmic reticulum. oxidation of pitavastatin to pitavastatin-M3 in hepatocytes (EC 1.14.13.-), encoded by CYP3A4. PMID 12519692, 10077432. Closed in the default model.
- pitavastatin-lactone [endoplasmic reticulum] -> pitavastatin-lactone [cytosol]. PTVSTLACitr, no gene assigned. Closed in the default model.
- pitavastatin-lactone [cytosol] -> pitavastatin-lactone [extracellular]. exit of pravastatin-lactone into hepatic vein, no gene assigned. PMID 12519692, 22356292. Closed in the default model.
- ATP [cytosol] + H2O [cytosol] + simvastatin dihydroxy acid form [cytosol] -> ADP [cytosol] + H+ [cytosol] + Pi [cytosol] + simvastatin dihydroxy acid form [extracellular]. efflux of simvastatin dihydroxy acid form into bile, encoded by ABCB1.
- simvastatin dihydroxy acid form [cytosol] <-> simvastatin dihydroxy acid form [extracellular]. efflux of simvastatin dihydroxy acid form into hepatic vein, no gene assigned. PMID 1971563.
- H2O + simvastatin-acyl-glucuronide -> glucuronate + H+ + simvastatin dihydroxy acid form in the endoplasmic reticulum. beta-glucuronidation of simvastatin-acyl-glucuronide to simvastatin dihydroxy acid form (EC 3.2.1.31), encoded by GUSB. PMID 11950779.
- UDP-glucuronate + simvastatin dihydroxy acid form -> UDP + simvastatin-acyl-glucuronide in the endoplasmic reticulum. glucuronidation of the open acid form of simvastatin (EC 2.4.1.17), encoded by UGT1A1 or UGT1A3. PMID 11950779.
- simvastatin-acyl-glucuronide -> glucuronate + simvastatin lactone form in the endoplasmic reticulum. spontaneous conversion of glucuronide to lactone form of simvastatin, no gene assigned. PMID 11950779. Closed in the default model.
- ATP [cytosol] + H2O [cytosol] + simvastatin lactone form [cytosol] -> ADP [cytosol] + H+ [cytosol] + Pi [cytosol] + simvastatin lactone form [extracellular]. efflux of simvastatin by P-gp from the enterocytes into lumen (EC 3.6.3.44), encoded by ABCB1. PMID 15616150.
- simvastatin lactone form [extracellular] <-> simvastatin lactone form [cytosol]. uptake of simvastatin by enterocytes, no gene assigned. PMID 16714062.
- H2O + simvastatin lactone form -> H+ + simvastatin dihydroxy acid form in the cytosol. conversion of simvastatin pro-drug to active form (EC 3.1.1.2), encoded by PON3. PMID 1976071, 9321523, 1971563, 11950779. Closed in the default model.
- ATP + simvastatin dihydroxy acid form -> AMP + PPi + simvastatin lactone form in the cytosol. conversion of open acid form to lactone form of simvastatin, no gene assigned. PMID 11950779. Closed in the default model.
- simvastatin lactone form [cytosol] -> simvastatin lactone form [endoplasmic reticulum]. SMVitr, no gene assigned. Closed in the default model.
- simvastatin dihydroxy acid form [cytosol] -> simvastatin dihydroxy acid form [endoplasmic reticulum]. SMVACIDitr, no gene assigned. Closed in the default model.
- HCO3- [cytosol] + simvastatin lactone form [extracellular] -> HCO3- [extracellular] + simvastatin lactone form [cytosol]. uptake of simvastatin by hepatocytes, encoded by SLCO1B1. PMID 21245207, 19785645, 21942630. Closed in the default model.
- Tacrolimus [extracellular] <-> Tacrolimus [cytosol]. uptake of tacrolimus by enterocytes, no gene assigned. PMID 12676880.
- ATP [cytosol] + H2O [cytosol] + Tacrolimus [cytosol] -> ADP [cytosol] + H+ [cytosol] + Pi [cytosol] + Tacrolimus [extracellular]. efflux of tacrolimus into intestinal lumen by P-gp, encoded by ABCB1.
- Tacrolimus [cytosol] <-> Tacrolimus [endoplasmic reticulum]. TACRitr, no gene assigned.